Lysine degradation in Limosilactobacillus reuteri
Subsystem of Lactobacillus reuteri strain 105p (Tjmoutinho/Lactobacillus), a genome-scale metabolic model of Limosilactobacillus reuteri. It holds 3 reactions and 3 genes.
The model file names no subsystems; reactions are grouped by the subsystem or pathway that their identifiers have in BiGG, VMH, KEGG or MetaCyc, so a group may be only a fragment of its pathway.

1. 6-Amino-2-oxohexanoate cyclation (rxn02916_c)
   2-Oxo-6-aminocaproate => H2O + H+ + delta1-Piperideine-2-carboxylate  (cytosol)

2. D-2,6-Diaminohexanoic acid 5,6-aminomutase (rxn02045_c), EC 5.4.3.4
   D-Lysine <=> 2,5-Diaminohexanoate  (cytosol)
   Genes: 1598_._335_._peg_._1286

3. N2-(D-1-carboxylethyl)-L-lysine:NADP+ oxidoreductase (L-lysine-forming) (rxn00314_c), EC 1.5.1.16
   H2O + NADP + Lysopine <=> NADPH + Pyruvate + L-Lysine + H+  (cytosol)
   Genes: 1598_._335_._peg_._2204 or 1598_._335_._peg_._513

Genes: 1598_._335_._peg_._1286, 1598_._335_._peg_._2204, 1598_._335_._peg_._513